1263760.3 (emmamglass/PATHGENN): Pantothenate and CoA biosynthesis
Organism: Mycoplasmoides pneumoniae 85138
6 reactions and 1 gene.
The model file names no subsystems; reactions are grouped by the subsystem or pathway that their identifiers have in BiGG, VMH, KEGG or MetaCyc, so a group may be only a fragment of its pathway.
The model names genes by KEGG entries, such as mpn:MPN298. These are probably homologs, not this organism's own genes.

1. CoA:apo-[acyl-carrier-protein] pantetheinephosphotransferase, EC 2.7.8.-, 2.7.8.7
   apo-ACP + CoA <-> ACP + Adenosine 3-5-bisphosphate  (cytosol)
   Genes: mpn:MPN298

2. ATP:pantothenate 4'-phosphotransferase, EC 2.7.1.33
   PAN + ATP -> 4-phosphopantothenate + ADP + H+  (cytosol)

3. (R)-4'-Phosphopantothenate:L-cysteine ligase, EC 6.3.2.5, 6.3.2.51
   ATP + L-Cysteine + 4-phosphopantothenate -> (R)-4'-Phosphopantothenoyl-L-cysteine + PPi + AMP + 2 H+  (cytosol)

4. N-[(R)-4'-Phosphopantothenoyl]-L-cysteine carboxy-lyase, EC 4.1.1.36
   (R)-4'-Phosphopantothenoyl-L-cysteine + H+ -> Phosphopantetheine + CO2  (cytosol)

5. ATP:pantetheine-4'-phosphate adenylyltransferase, EC 2.7.7.3
   ATP + Phosphopantetheine -> PPi + Dephospho-CoA  (cytosol)

6. ATP:dephospho-CoA 3'-phosphotransferase, EC 2.7.1.24
   Dephospho-CoA + ATP -> ADP + CoA + H+  (cytosol)